Glycerophospholipid metabolism in Escherichia coli O83 H1 str NRG 857C (part 1 of 2)
Subsystem of EMBL GEMs Escherichia coli O83 H1 str NRG 857C, a genome-scale metabolic model of Escherichia coli O83 H1 str NRG 857C. It holds 224 reactions and 27 genes.
The model file names no subsystems; reactions are grouped by the subsystem or pathway that their identifiers have in BiGG, VMH, KEGG or MetaCyc, so a group may be only a fragment of its pathway.

reaction | equation | compartment | EC | gene rule | PMID
ACPPAT120: Acyl-(acyl carrier protein):phosphate acyltransferase (C12:0) | Dodecanoyl-ACP (n-C12:0ACP) + H+ + Phosphate -> Acyl carrier protein + Dodecanoly-phosphate (n-C12:0) | cytosol | - | YP_006119413.1 and YP_006119417.1 | -
APG3PAT120: Acyl-phosphate:glycerol-3-phosphate acyltransferase (C12:0) | Dodecanoly-phosphate (n-C12:0) + Glycerol 3-phosphate -> 1-dodecanoyl-sn-glycerol 3-phosphate + H+ + Phosphate | cytosol | - | YP_006121391.1 | -
AGPAT120: 1-tetradecanoyl-sn-glycerol 3-phosphate O-acyltransferase (n-C12:0) | 1-dodecanoyl-sn-glycerol 3-phosphate + Dodecanoyl-ACP (n-C12:0ACP) -> Acyl carrier protein + 1,2-didodecanoyl-sn-glycerol 3-phosphate | cytosol | 2.3.1.51 | YP_006121343.1 | -
DASYN120: CDP-diacylglycerol synthetase (n-C12:0) | CTP + H+ + 1,2-didodecanoyl-sn-glycerol 3-phosphate -> CDP-1,2-didodecanoylglycerol + Diphosphate | cytosol | 2.7.7.41 | YP_006118544.1 or YP_006119756.1 | -
CDAPPA120: CDP-Diacylglycerol pyrophostatase (n-C12:0) | CDP-1,2-didodecanoylglycerol + H2O -> CMP + 2 H+ + 1,2-didodecanoyl-sn-glycerol 3-phosphate | cytosol | 3.6.1.26 | YP_006122254.1 | -
PAPA120: Phosphatidate phosphatase (n-C12:0) | H2O + 1,2-didodecanoyl-sn-glycerol 3-phosphate -> 1,2-Diacyl-sn-glycerol (didodecanoyl, n-C12:0) + Phosphate | cytosol | - | YP_006119676.1 | -
DAGK120: Diacylglycerol kinase (n-C12:0) | 1,2-Diacyl-sn-glycerol (didodecanoyl, n-C12:0) + ATP -> ADP + H+ + 1,2-didodecanoyl-sn-glycerol 3-phosphate | cytosol | - | YP_006122382.1 | -
PGSA120: Phosphatidylglycerol synthase (n-C12:0) | CDP-1,2-didodecanoylglycerol + Glycerol 3-phosphate -> CMP + H+ + Phosphatidylglycerophosphate (didodecanoyl, n-C12:0) | cytosol | 2.7.8.5 | YP_006120265.1 | -
PGPP120: Phosphatidylglycerol phosphate phosphatase (n-C14:0) | H2O + Phosphatidylglycerophosphate (didodecanoyl, n-C12:0) -> Phosphatidylglycerol (didodecanoyl, n-C12:0) + Phosphate | cytosol | 3.1.3.27 | YP_006118756.1 or YP_006119676.1 | -
PSSA120: Phosphatidylserine syntase (n-C12:0) | CDP-1,2-didodecanoylglycerol + L-Serine -> CMP + H+ + Phosphatidylserine (didodecanoyl, n-C12:0) | cytosol | 2.7.8.8 | YP_006120918.1 | -
PSD120: Phosphatidylserine decarboxylase (n-C12:0) | H+ + Phosphatidylserine (didodecanoyl, n-C12:0) -> CO2 + Phosphatidylethanolamine (didodecanoyl, n-C12:0) | cytosol | 4.1.1.65 | YP_006122573.1 | -
APH120: Acylphosphatase (C12:0) | Dodecanoly-phosphate (n-C12:0) + H2O -> Dodecanoate (n-C12:0) + 2 H+ + Phosphate | cytosol | - | YP_006119242.1 | -
2AGPEAT120: 2-acyl-glycerophospho-ethanolamine acyltransferase (n-C12:0) | 2-Acyl-sn-glycero-3-phosphoethanolamine (n-C12:0) + ATP + Dodecanoate (n-C12:0) -> AMP + Phosphatidylethanolamine (didodecanoyl, n-C12:0) + Diphosphate | cytosol | - | YP_006121149.1 | -
2AGPGAT120: 2-acyl-glycerophospho-glycerol acyltransferase (n-C12:0) | 2-Acyl-sn-glycero-3-phosphoglycerol (n-C12:0) + ATP + Dodecanoate (n-C12:0) -> AMP + Phosphatidylglycerol (didodecanoyl, n-C12:0) + Diphosphate | cytosol | - | YP_006121149.1 | -
ACPPAT140: Acyl-(acyl carrier protein):phosphate acyltransferase (C14:0) | H+ + Myristoyl-ACP (n-C14:0ACP) + Phosphate -> Acyl carrier protein + Tetradecanoyl-phosphate (n-C14:0) | cytosol | - | YP_006119413.1 and YP_006119417.1 | -
APG3PAT140: Acyl-phosphate:glycerol-3-phosphate acyltransferase (C14:0) | Glycerol 3-phosphate + Tetradecanoyl-phosphate (n-C14:0) -> 1-tetradecanoyl-sn-glycerol 3-phosphate + H+ + Phosphate | cytosol | - | YP_006121391.1 | -
AGPAT140: 1-tetradecanoyl-sn-glycerol 3-phosphate O-acyltransferase (n-C14:0) | 1-tetradecanoyl-sn-glycerol 3-phosphate + Myristoyl-ACP (n-C14:0ACP) -> Acyl carrier protein + 1,2-ditetradecanoyl-sn-glycerol 3-phosphate | cytosol | 2.3.1.51 | YP_006121343.1 | -
DASYN140: CDP-diacylglycerol synthetase (n-C14:0) | CTP + H+ + 1,2-ditetradecanoyl-sn-glycerol 3-phosphate -> CDP-1,2-ditetradecanoylglycerol + Diphosphate | cytosol | 2.7.7.41 | YP_006118544.1 or YP_006119756.1 | -
CDAPPA140: CDP-Diacylglycerol pyrophostatase (n-C14:0) | CDP-1,2-ditetradecanoylglycerol + H2O -> CMP + 2 H+ + 1,2-ditetradecanoyl-sn-glycerol 3-phosphate | cytosol | 3.6.1.26 | YP_006122254.1 | -
PAPA140: Phosphatidate phosphatase (n-C14:0) | H2O + 1,2-ditetradecanoyl-sn-glycerol 3-phosphate -> 1,2-Diacyl-sn-glycerol (ditetradecanoyl, n-C14:0) + Phosphate | cytosol | - | YP_006119676.1 | -
DAGK140: Diacylglycerol kinase (n-C14:0) | 1,2-Diacyl-sn-glycerol (ditetradecanoyl, n-C14:0) + ATP -> ADP + H+ + 1,2-ditetradecanoyl-sn-glycerol 3-phosphate | cytosol | - | YP_006122382.1 | -
PGSA140: Phosphatidylglycerol synthase (n-C14:0) | CDP-1,2-ditetradecanoylglycerol + Glycerol 3-phosphate -> CMP + H+ + Phosphatidylglycerophosphate (ditetradecanoyl, n-C14:0) | cytosol | - | YP_006120265.1 | -
PGPP140: Phosphatidylglycerol phosphate phosphatase (n-C14:0) | H2O + Phosphatidylglycerophosphate (ditetradecanoyl, n-C14:0) -> Phosphatidylglycerol (ditetradecanoyl, n-C14:0) + Phosphate | cytosol | - | YP_006118756.1 or YP_006119676.1 | -
PSSA140: Phosphatidylserine syntase (n-C14:0) | CDP-1,2-ditetradecanoylglycerol + L-Serine -> CMP + H+ + Phosphatidylserine (ditetradecanoyl, n-C14:0) | cytosol | - | YP_006120918.1 | -
PSD140: Phosphatidylserine decarboxylase (n-C14:0) | H+ + Phosphatidylserine (ditetradecanoyl, n-C14:0) -> CO2 + Phosphatidylethanolamine (ditetradecanoyl, n-C14:0) | cytosol | - | YP_006122573.1 | -
APH140: Acylphosphatase (C14:0) | H2O + Tetradecanoyl-phosphate (n-C14:0) -> 2 H+ + Phosphate + Tetradecanoate (n-C14:0) | cytosol | - | YP_006119242.1 | -
2AGPEAT140: 2-acyl-glycerophospho-ethanolamine acyltransferase (n-C14:0) | 2-Acyl-sn-glycero-3-phosphoethanolamine (n-C14:0) + ATP + Tetradecanoate (n-C14:0) -> AMP + Phosphatidylethanolamine (ditetradecanoyl, n-C14:0) + Diphosphate | cytosol | - | YP_006121149.1 | -
2AGPGAT140: 2-acyl-glycerophospho-glycerol acyltransferase (n-C14:0) | 2-Acyl-sn-glycero-3-phosphoglycerol (n-C14:0) + ATP + Tetradecanoate (n-C14:0) -> AMP + Phosphatidylglycerol (ditetradecanoyl, n-C14:0) + Diphosphate | cytosol | - | YP_006121149.1 | -
ACPPAT141: Acyl-(acyl carrier protein):phosphate acyltransferase (C14:1) | H+ + Phosphate + Cis-tetradec-7-enoyl-[acyl-carrier protein] (n-C14:1) -> Acyl carrier protein + Tetradecanoyl-phosphate (n-C14:1) | cytosol | - | YP_006119413.1 and YP_006119417.1 | -
APG3PAT141: Acyl-phosphate:glycerol-3-phosphate acyltransferase (C14:1) | Glycerol 3-phosphate + Tetradecanoyl-phosphate (n-C14:1) -> 1-tetradec-7-enoyl-sn-glycerol 3-phosphate + H+ + Phosphate | cytosol | - | YP_006121391.1 | -
AGPAT141: 1-tetradec-7-enoyl-sn-glycerol 3-phosphate O-acyltransferase (n-C14:1) | 1-tetradec-7-enoyl-sn-glycerol 3-phosphate + Cis-tetradec-7-enoyl-[acyl-carrier protein] (n-C14:1) -> Acyl carrier protein + 1,2-ditetradec-7-enoyl-sn-glycerol 3-phosphate | cytosol | 2.3.1.51 | YP_006121343.1 | -
DASYN141: CDP-diacylglycerol synthetase (n-C14:1) | CTP + H+ + 1,2-ditetradec-7-enoyl-sn-glycerol 3-phosphate -> CDP-1,2-ditetradec-7-enoylglycerol + Diphosphate | cytosol | 2.7.7.41 | YP_006118544.1 or YP_006119756.1 | -
CDAPPA141: CDP-Diacylglycerol pyrophostatase (n-C14:1) | CDP-1,2-ditetradec-7-enoylglycerol + H2O -> CMP + 2 H+ + 1,2-ditetradec-7-enoyl-sn-glycerol 3-phosphate | cytosol | 3.6.1.26 | YP_006122254.1 | -
PAPA141: Phosphatidate phosphatase (n-C14:1) | H2O + 1,2-ditetradec-7-enoyl-sn-glycerol 3-phosphate -> 1,2-Diacyl-sn-glycerol (ditetradec-7-enoyl, n-C14:1) + Phosphate | cytosol | - | YP_006119676.1 | -
DAGK141: Diacylglycerol kinase (n-C14:1) | 1,2-Diacyl-sn-glycerol (ditetradec-7-enoyl, n-C14:1) + ATP -> ADP + H+ + 1,2-ditetradec-7-enoyl-sn-glycerol 3-phosphate | cytosol | - | YP_006122382.1 | -
PGSA141: Phosphatidylglycerol synthase (n-C14:1) | CDP-1,2-ditetradec-7-enoylglycerol + Glycerol 3-phosphate -> CMP + H+ + Phosphatidylglycerophosphate (ditetradec-7-enoyl, n-C14:1) | cytosol | - | YP_006120265.1 | -
PGPP141: Phosphatidylglycerol phosphate phosphatase (n-C14:1) | H2O + Phosphatidylglycerophosphate (ditetradec-7-enoyl, n-C14:1) -> Phosphatidylglycerol (ditetradec-7-enoyl, n-C14:1) + Phosphate | cytosol | - | YP_006118756.1 or YP_006119676.1 | -
PSSA141: Phosphatidylserine syntase (n-C14:1) | CDP-1,2-ditetradec-7-enoylglycerol + L-Serine -> CMP + H+ + Phosphatidylserine (ditetradec-7-enoyl, n-C14:1) | cytosol | - | YP_006120918.1 | -
PSD141: Phosphatidylserine decarboxylase (n-C14:1) | H+ + Phosphatidylserine (ditetradec-7-enoyl, n-C14:1) -> CO2 + Phosphatidylethanolamine (ditetradec-7-enoyl, n-C14:1) | cytosol | - | YP_006122573.1 | -
APH141: Acylphosphatase (C14:1) | H2O + Tetradecanoyl-phosphate (n-C14:1) -> 2 H+ + Phosphate + Tetradecenoate (n-C14:1) | cytosol | - | YP_006119242.1 | -
2AGPEAT141: 2-acyl-glycerophospho-ethanolamine acyltransferase (n-C14:1) | 2-Acyl-sn-glycero-3-phosphoethanolamine (n-C14:1) + ATP + Tetradecenoate (n-C14:1) -> AMP + Phosphatidylethanolamine (ditetradec-7-enoyl, n-C14:1) + Diphosphate | cytosol | - | YP_006121149.1 | -
2AGPGAT141: 2-acyl-glycerophospho-glycerol acyltransferase (n-C14:1) | 2-Acyl-sn-glycero-3-phosphoglycerol (n-C14:1) + ATP + Tetradecenoate (n-C14:1) -> AMP + Phosphatidylglycerol (ditetradec-7-enoyl, n-C14:1) + Diphosphate | cytosol | - | YP_006121149.1 | -
ACPPAT160: Acyl-(acyl carrier protein):phosphate acyltransferase (C16:0) | H+ + Palmitoyl-ACP (n-C16:0ACP) + Phosphate -> Acyl carrier protein + Hexadecanoyl-phosphate (n-C16:0) | cytosol | - | YP_006119413.1 and YP_006119417.1 | -
APG3PAT160: Acyl-phosphate:glycerol-3-phosphate acyltransferase (C16:0) | Glycerol 3-phosphate + Hexadecanoyl-phosphate (n-C16:0) -> 1-hexadecanoyl-sn-glycerol 3-phosphate + H+ + Phosphate | cytosol | - | YP_006121391.1 | -
AGPAT160: 1-hexadecanoyl-sn-glycerol 3-phosphate O-acyltransferase (n-C16:0) | 1-hexadecanoyl-sn-glycerol 3-phosphate + Palmitoyl-ACP (n-C16:0ACP) -> Acyl carrier protein + 1,2-dihexadecanoyl-sn-glycerol 3-phosphate | cytosol | 2.3.1.51 | YP_006121343.1 | -
DASYN160: CDP-diacylglycerol synthetase (n-C16:0) | CTP + H+ + 1,2-dihexadecanoyl-sn-glycerol 3-phosphate -> CDP-1,2-dihexadecanoylglycerol + Diphosphate | cytosol | 2.7.7.41 | YP_006118544.1 or YP_006119756.1 | -
CDAPPA160: CDP-Diacylglycerol pyrophostatase (n-C16:0) | CDP-1,2-dihexadecanoylglycerol + H2O -> CMP + 2 H+ + 1,2-dihexadecanoyl-sn-glycerol 3-phosphate | cytosol | 3.6.1.26 | YP_006122254.1 | -
PAPA160: Phosphatidate phosphatase (n-C16:0) | H2O + 1,2-dihexadecanoyl-sn-glycerol 3-phosphate -> 1,2-Diacyl-sn-glycerol (dihexadecanoyl, n-C16:0) + Phosphate | cytosol | 3.1.3.4 | YP_006119676.1 | -
DAGK160: Diacylglycerol kinase (n-C16:0) | 1,2-Diacyl-sn-glycerol (dihexadecanoyl, n-C16:0) + ATP -> ADP + H+ + 1,2-dihexadecanoyl-sn-glycerol 3-phosphate | cytosol | 2.7.1.107 | YP_006122382.1 | -
PGSA160: Phosphatidylglycerol synthase (n-C16:0) | CDP-1,2-dihexadecanoylglycerol + Glycerol 3-phosphate -> CMP + H+ + Phosphatidylglycerophosphate (dihexadecanoyl, n-C16:0) | cytosol | 2.7.8.5 | YP_006120265.1 | -
PGPP160: Phosphatidylglycerol phosphate phosphatase (n-C16:0) | H2O + Phosphatidylglycerophosphate (dihexadecanoyl, n-C16:0) -> Phosphatidylglycerol (dihexadecanoyl, n-C16:0) + Phosphate | cytosol | 3.1.3.27 | YP_006118756.1 or YP_006119676.1 | -
PSSA160: Phosphatidylserine syntase (n-C16:0) | CDP-1,2-dihexadecanoylglycerol + L-Serine -> CMP + H+ + Phosphatidylserine (dihexadecanoyl, n-C16:0) | cytosol | 2.7.8.8 | YP_006120918.1 | -
PSD160: Phosphatidylserine decarboxylase (n-C16:0) | H+ + Phosphatidylserine (dihexadecanoyl, n-C16:0) -> CO2 + Phosphatidylethanolamine (dihexadecanoyl, n-C16:0) | cytosol | 4.1.1.65 | YP_006122573.1 | -
APH160: Acylphosphatase (C16:0) | H2O + Hexadecanoyl-phosphate (n-C16:0) -> 2 H+ + Hexadecanoate (n-C16:0) + Phosphate | cytosol | - | YP_006119242.1 | -
2AGPEAT160: 2-acyl-glycerophospho-ethanolamine acyltransferase (n-C16:0) | 2-Acyl-sn-glycero-3-phosphoethanolamine (n-C16:0) + ATP + Hexadecanoate (n-C16:0) -> AMP + Phosphatidylethanolamine (dihexadecanoyl, n-C16:0) + Diphosphate | cytosol | 2.3.1.40 | YP_006121149.1 | -
2AGPGAT160: 2-acyl-glycerophospho-glycerol acyltransferase (n-C16:0) | 2-Acyl-sn-glycero-3-phosphoglycerol (n-C16:0) + ATP + Hexadecanoate (n-C16:0) -> AMP + Phosphatidylglycerol (dihexadecanoyl, n-C16:0) + Diphosphate | cytosol | - | YP_006121149.1 | -
ACPPAT161: Acyl-(acyl carrier protein):phosphate acyltransferase (C16:1) | H+ + Cis-hexadec-9-enoyl-[acyl-carrier protein] (n-C16:1) + Phosphate -> Acyl carrier protein + Hexadecanoyl-phosphate (n-C16:1) | cytosol | - | YP_006119413.1 and YP_006119417.1 | -
APG3PAT161: Acyl-phosphate:glycerol-3-phosphate acyltransferase (C16:1) | Glycerol 3-phosphate + Hexadecanoyl-phosphate (n-C16:1) -> 1-hexadec-9-enoyl-sn-glycerol 3-phosphate + H+ + Phosphate | cytosol | - | YP_006121391.1 | -
AGPAT161: 1-hexadec-7-enoyl-sn-glycerol 3-phosphate O-acyltransferase (n-C16:1) | 1-hexadec-9-enoyl-sn-glycerol 3-phosphate + Cis-hexadec-9-enoyl-[acyl-carrier protein] (n-C16:1) -> Acyl carrier protein + 1,2-dihexadec-9-enoyl-sn-glycerol 3-phosphate | cytosol | 2.3.1.51 | YP_006121343.1 | -
DASYN161: CDP-diacylglycerol synthetase (n-C16:1) | CTP + H+ + 1,2-dihexadec-9-enoyl-sn-glycerol 3-phosphate -> CDP-1,2-dihexadec-9-enoylglycerol + Diphosphate | cytosol | 2.7.7.41 | YP_006118544.1 or YP_006119756.1 | -
CDAPPA161: CDP-Diacylglycerol pyrophostatase (n-C16:1) | CDP-1,2-dihexadec-9-enoylglycerol + H2O -> CMP + 2 H+ + 1,2-dihexadec-9-enoyl-sn-glycerol 3-phosphate | cytosol | 3.6.1.26 | YP_006122254.1 | -
PAPA161: Phosphatidate phosphatase (n-C16:1) | H2O + 1,2-dihexadec-9-enoyl-sn-glycerol 3-phosphate -> 1,2-Diacyl-sn-glycerol (dihexadec-9-enoyl, n-C16:1) + Phosphate | cytosol | - | YP_006119676.1 | -
DAGK161: Diacylglycerol kinase (n-C16:1) | 1,2-Diacyl-sn-glycerol (dihexadec-9-enoyl, n-C16:1) + ATP -> ADP + H+ + 1,2-dihexadec-9-enoyl-sn-glycerol 3-phosphate | cytosol | - | YP_006122382.1 | -
PGSA161: Phosphatidylglycerol synthase (n-C16:1) | CDP-1,2-dihexadec-9-enoylglycerol + Glycerol 3-phosphate -> CMP + H+ + Phosphatidylglycerophosphate (dihexadec-9-enoyl, n-C16:1) | cytosol | 2.7.8.5 | YP_006120265.1 | -
PGPP161: Phosphatidylglycerol phosphate phosphatase (n-C16:1) | H2O + Phosphatidylglycerophosphate (dihexadec-9-enoyl, n-C16:1) -> Phosphatidylglycerol (dihexadec-9-enoyl, n-C16:1) + Phosphate | cytosol | 3.1.3.27 | YP_006118756.1 or YP_006119676.1 | -
PSSA161: Phosphatidylserine syntase (n-C16:1) | CDP-1,2-dihexadec-9-enoylglycerol + L-Serine -> CMP + H+ + Phosphatidylserine (dihexadec-9-enoyl, n-C16:1) | cytosol | 2.7.8.8 | YP_006120918.1 | -
PSD161: Phosphatidylserine decarboxylase (n-C16:1) | H+ + Phosphatidylserine (dihexadec-9-enoyl, n-C16:1) -> CO2 + Phosphatidylethanolamine (dihexadec-9enoyl, n-C16:1) | cytosol | 4.1.1.65 | YP_006122573.1 | -
APH161: Acylphosphatase (C16:1) | H2O + Hexadecanoyl-phosphate (n-C16:1) -> 2 H+ + Hexadecenoate (n-C16:1) + Phosphate | cytosol | - | YP_006119242.1 | -
2AGPEAT161: 2-acyl-glycerophospho-ethanolamine acyltransferase (n-C16:1) | 2-Acyl-sn-glycero-3-phosphoethanolamine (n-C16:1) + ATP + Hexadecenoate (n-C16:1) -> AMP + Phosphatidylethanolamine (dihexadec-9enoyl, n-C16:1) + Diphosphate | cytosol | - | YP_006121149.1 | -
2AGPGAT161: 2-acyl-glycerophospho-glycerol acyltransferase (n-C16:1) | 2-Acyl-sn-glycero-3-phosphoglycerol (n-C16:1) + ATP + Hexadecenoate (n-C16:1) -> AMP + Phosphatidylglycerol (dihexadec-9-enoyl, n-C16:1) + Diphosphate | cytosol | - | YP_006121149.1 | -
ACPPAT180: Acyl-(acyl carrier protein):phosphate acyltransferase (C18:0) | H+ + Octadecanoyl-ACP (n-C18:0ACP) + Phosphate -> Acyl carrier protein + Octadecanoyl-phosphate (n-C18:0) | cytosol | - | YP_006119413.1 and YP_006119417.1 | -
APG3PAT180: Acyl-phosphate:glycerol-3-phosphate acyltransferase (C18:0) | Glycerol 3-phosphate + Octadecanoyl-phosphate (n-C18:0) -> 1-octadecanoyl-sn-glycerol 3-phosphate + H+ + Phosphate | cytosol | - | YP_006121391.1 | -
AGPAT180: 1-octadecanoyl-sn-glycerol 3-phosphate O-acyltransferase (n-C18:0) | 1-octadecanoyl-sn-glycerol 3-phosphate + Octadecanoyl-ACP (n-C18:0ACP) -> Acyl carrier protein + 1,2-dioctadecanoyl-sn-glycerol 3-phosphate | cytosol | 2.3.1.51 | YP_006121343.1 | -
DASYN180: CDP-diacylglycerol synthetase (n-C18:0) | CTP + H+ + 1,2-dioctadecanoyl-sn-glycerol 3-phosphate -> CDP-1,2-dioctadecanoylglycerol + Diphosphate | cytosol | 2.7.7.41 | YP_006118544.1 or YP_006119756.1 | -
CDAPPA180: CDP-Diacylglycerol pyrophostatase (n-C18:0) | CDP-1,2-dioctadecanoylglycerol + H2O -> CMP + 2 H+ + 1,2-dioctadecanoyl-sn-glycerol 3-phosphate | cytosol | 3.6.1.26 | YP_006122254.1 | -
PAPA180: Phosphatidate phosphatase (n-C18:0) | H2O + 1,2-dioctadecanoyl-sn-glycerol 3-phosphate -> 1,2-Diacyl-sn-glycerol (dioctadecanoyl, n-C18:0) + Phosphate | cytosol | - | YP_006119676.1 | -
DAGK180: Diacylglycerol kinase (n-C18:0) | 1,2-Diacyl-sn-glycerol (dioctadecanoyl, n-C18:0) + ATP -> ADP + H+ + 1,2-dioctadecanoyl-sn-glycerol 3-phosphate | cytosol | - | YP_006122382.1 | -
PGSA180: Phosphatidylglycerol synthase (n-C18:0) | CDP-1,2-dioctadecanoylglycerol + Glycerol 3-phosphate -> CMP + H+ + Phosphatidylglycerophosphate (dioctadecanoyl, n-C18:0) | cytosol | 2.7.8.5 | YP_006120265.1 | -
PGPP180: Phosphatidylglycerol phosphate phosphatase (n-C18:0) | H2O + Phosphatidylglycerophosphate (dioctadecanoyl, n-C18:0) -> Phosphatidylglycerol (dioctadecanoyl, n-C18:0) + Phosphate | cytosol | 3.1.3.27 | YP_006118756.1 or YP_006119676.1 | -
PSSA180: Phosphatidylserine syntase (n-C18:0) | CDP-1,2-dioctadecanoylglycerol + L-Serine -> CMP + H+ + Phosphatidylserine (dioctadecanoyl, n-C18:0) | cytosol | 2.7.8.8 | YP_006120918.1 | -
PSD180: Phosphatidylserine decarboxylase (n-C18:0) | H+ + Phosphatidylserine (dioctadecanoyl, n-C18:0) -> CO2 + Phosphatidylethanolamine (dioctadecanoyl, n-C18:0) | cytosol | 4.1.1.65 | YP_006122573.1 | -
APH180: Acylphosphatase (C18:0) | H2O + Octadecanoyl-phosphate (n-C18:0) -> 2 H+ + Octadecanoate (n-C18:0) + Phosphate | cytosol | - | YP_006119242.1 | -
2AGPEAT180: 2-acyl-glycerophospho-ethanolamine acyltransferase (n-C18:0) | 2-Acyl-sn-glycero-3-phosphoethanolamine (n-C18:0) + ATP + Octadecanoate (n-C18:0) -> AMP + Phosphatidylethanolamine (dioctadecanoyl, n-C18:0) + Diphosphate | cytosol | 2.3.1.40 | YP_006121149.1 | -
2AGPGAT180: 2-acyl-glycerophospho-glycerol acyltransferase (n-C18:0) | 2-Acyl-sn-glycero-3-phosphoglycerol (n-C18:0) + ATP + Octadecanoate (n-C18:0) -> AMP + Phosphatidylglycerol (dioctadecanoyl, n-C18:0) + Diphosphate | cytosol | - | YP_006121149.1 | -
ACPPAT181: Acyl-(acyl carrier protein):phosphate acyltransferase (C18:1) | H+ + Cis-octadec-11-enoyl-[acyl-carrier protein] (n-C18:1) + Phosphate -> Acyl carrier protein + Octadecanoyl-phosphate (n-C18:1) | cytosol | - | YP_006119413.1 and YP_006119417.1 | -
APG3PAT181: Acyl-phosphate:glycerol-3-phosphate acyltransferase (C18:1) | Glycerol 3-phosphate + Octadecanoyl-phosphate (n-C18:1) -> 1-octadec-11-enoyl-sn-glycerol 3-phosphate + H+ + Phosphate | cytosol | - | YP_006121391.1 | -
AGPAT181: 1-octadec-7-enoyl-sn-glycerol 3-phosphate O-acyltransferase (n-C18:1) | 1-octadec-11-enoyl-sn-glycerol 3-phosphate + Cis-octadec-11-enoyl-[acyl-carrier protein] (n-C18:1) -> Acyl carrier protein + 1,2-dioctadec-11-enoyl-sn-glycerol 3-phosphate | cytosol | 2.3.1.51 | YP_006121343.1 | -
DASYN181: CDP-diacylglycerol synthetase (n-C18:1) | CTP + H+ + 1,2-dioctadec-11-enoyl-sn-glycerol 3-phosphate -> CDP-1,2-dioctadec-11-enoylglycerol + Diphosphate | cytosol | 2.7.7.41 | YP_006118544.1 or YP_006119756.1 | -
CDAPPA181: CDP-Diacylglycerol pyrophostatase (n-C18:1) | CDP-1,2-dioctadec-11-enoylglycerol + H2O -> CMP + 2 H+ + 1,2-dioctadec-11-enoyl-sn-glycerol 3-phosphate | cytosol | 3.6.1.26 | YP_006122254.1 | -
PAPA181: Phosphatidate phosphatase (n-C18:1) | H2O + 1,2-dioctadec-11-enoyl-sn-glycerol 3-phosphate -> 1,2-Diacyl-sn-glycerol (dioctadec-11-enoyl, n-C18:1) + Phosphate | cytosol | - | YP_006119676.1 | -
DAGK181: Diacylglycerol kinase (n-C18:1) | 1,2-Diacyl-sn-glycerol (dioctadec-11-enoyl, n-C18:1) + ATP -> ADP + H+ + 1,2-dioctadec-11-enoyl-sn-glycerol 3-phosphate | cytosol | - | YP_006122382.1 | -
PGSA181: Phosphatidylglycerol synthase (n-C18:1) | CDP-1,2-dioctadec-11-enoylglycerol + Glycerol 3-phosphate -> CMP + H+ + Phosphatidylglycerophosphate (dioctadec-11-enoyl, n-C18:1) | cytosol | 2.7.8.5 | YP_006120265.1 | -
PGPP181: Phosphatidylglycerol phosphate phosphatase (n-C18:1) | H2O + Phosphatidylglycerophosphate (dioctadec-11-enoyl, n-C18:1) -> Phosphatidylglycerol (dioctadec-11-enoyl, n-C18:1) + Phosphate | cytosol | 3.1.3.27 | YP_006118756.1 or YP_006119676.1 | -
PSSA181: Phosphatidylserine syntase (n-C18:1) | CDP-1,2-dioctadec-11-enoylglycerol + L-Serine -> CMP + H+ + Phosphatidylserine (dioctadec-11-enoyl, n-C18:1) | cytosol | 2.7.8.8 | YP_006120918.1 | -
PSD181: Phosphatidylserine decarboxylase (n-C18:1) | H+ + Phosphatidylserine (dioctadec-11-enoyl, n-C18:1) -> CO2 + Phosphatidylethanolamine (dioctadec-11-enoyl, n-C18:1) | cytosol | 4.1.1.65 | YP_006122573.1 | -
APH181: Acylphosphatase (C18:1) | H2O + Octadecanoyl-phosphate (n-C18:1) -> 2 H+ + Octadecenoate (n-C18:1) + Phosphate | cytosol | - | YP_006119242.1 | -
2AGPEAT181: 2-acyl-glycerophospho-ethanolamine acyltransferase (n-C18:1) | 2-Acyl-sn-glycero-3-phosphoethanolamine (n-C18:1) + ATP + Octadecenoate (n-C18:1) -> AMP + Phosphatidylethanolamine (dioctadec-11-enoyl, n-C18:1) + Diphosphate | cytosol | - | YP_006121149.1 | -
2AGPGAT181: 2-acyl-glycerophospho-glycerol acyltransferase (n-C18:1) | 2-Acyl-sn-glycero-3-phosphoglycerol (n-C18:1) + ATP + Octadecenoate (n-C18:1) -> AMP + Phosphatidylglycerol (dioctadec-11-enoyl, n-C18:1) + Diphosphate | cytosol | - | YP_006121149.1 | -
ALR4x: Aldose reductase (acetol) | Acetol + H+ + NADH -> (R)-Propane-1,2-diol + NAD+ | cytosol | - | YP_006122286.1 | -
GPDDA1: Glycerophosphodiester phosphodiesterase (Glycerophosphocholine) | Sn-Glycero-3-phosphocholine + H2O -> Choline + Glycerol 3-phosphate + H+ | cytosol | 3.1.4.46 | YP_006120620.1 or YP_006121763.1 | -
G3PAT120: Glycerol-3-phosphate acyltransferase (C12:0) | Dodecanoyl-ACP (n-C12:0ACP) + Glycerol 3-phosphate -> 1-dodecanoyl-sn-glycerol 3-phosphate + Acyl carrier protein | cytosol | 2.3.1.15 | YP_006122381.1 or (YP_006119417.1 and YP_006122381.1) | -
G3PAT140: Glycerol-3-phosphate acyltransferase (C14:0) | Glycerol 3-phosphate + Myristoyl-ACP (n-C14:0ACP) -> 1-tetradecanoyl-sn-glycerol 3-phosphate + Acyl carrier protein | cytosol | 2.3.1.15 | YP_006122381.1 or (YP_006119417.1 and YP_006122381.1) | -
G3PAT141: Glycerol-3-phosphate acyltransferase (C14:1) | Glycerol 3-phosphate + Cis-tetradec-7-enoyl-[acyl-carrier protein] (n-C14:1) -> 1-tetradec-7-enoyl-sn-glycerol 3-phosphate + Acyl carrier protein | cytosol | 2.3.1.15 | YP_006122381.1 or (YP_006119417.1 and YP_006122381.1) | -
G3PAT160: Glycerol-3-phosphate acyltransferase (C16:0) | Glycerol 3-phosphate + Palmitoyl-ACP (n-C16:0ACP) -> 1-hexadecanoyl-sn-glycerol 3-phosphate + Acyl carrier protein | cytosol | 2.3.1.15 | YP_006122381.1 or (YP_006119417.1 and YP_006122381.1) | -
G3PAT161: Glycerol-3-phosphate acyltransferase (C16:1) | Glycerol 3-phosphate + Cis-hexadec-9-enoyl-[acyl-carrier protein] (n-C16:1) -> 1-hexadec-9-enoyl-sn-glycerol 3-phosphate + Acyl carrier protein | cytosol | 2.3.1.15 | YP_006122381.1 or (YP_006119417.1 and YP_006122381.1) | -
G3PAT180: Glycerol-3-phosphate acyltransferase (C18:0) | Glycerol 3-phosphate + Octadecanoyl-ACP (n-C18:0ACP) -> 1-octadecanoyl-sn-glycerol 3-phosphate + Acyl carrier protein | cytosol | 2.3.1.15 | YP_006122381.1 or (YP_006119417.1 and YP_006122381.1) | -
G3PAT181: Glycerol-3-phosphate acyltransferase (C18:1) | Glycerol 3-phosphate + Cis-octadec-11-enoyl-[acyl-carrier protein] (n-C18:1) -> 1-octadec-11-enoyl-sn-glycerol 3-phosphate + Acyl carrier protein | cytosol | 2.3.1.15 | YP_006122381.1 or (YP_006119417.1 and YP_006122381.1) | -
G3PD1: Glycerol-3-phosphate dehydrogenase (NAD) | Glycerol 3-phosphate + NAD+ <-> Dihydroxyacetone phosphate + H+ + NADH | cytosol | 1.1.1.94 | YP_006120954.1 | -
GPDDA1pp: Glycerophosphodiester phosphodiesterase (Glycerophosphocholine) | Sn-Glycero-3-phosphocholine + H2O -> Choline + Glycerol 3-phosphate + H+ | periplasm | 3.1.4.46 | YP_006120620.1 | -
GPDDA3: Glycerophosphodiester phosphodiesterase (Glycerophosphoserine) | Glycerophosphoserine + H2O -> Glycerol 3-phosphate + H+ + L-Serine | cytosol | 3.1.4.46 | YP_006120620.1 or YP_006121763.1 | -
GPDDA3pp: Glycerophosphodiester phosphodiesterase (Glycerophosphoserine) | Glycerophosphoserine + H2O -> Glycerol 3-phosphate + H+ + L-Serine | periplasm | 3.1.4.46 | YP_006120620.1 | -
GPDDA5: Glycerophosphodiester phosphodiesterase (Glycerophosphoinositol) | Sn-Glycero-3-phospho-1-inositol + H2O -> Glycerol 3-phosphate + H+ + Myo-Inositol | cytosol | 3.1.4.44 | YP_006120620.1 or YP_006121763.1 | -
GPDDA5pp: Glycerophosphodiester phosphodiesterase (Glycerophosphoinositol) | Sn-Glycero-3-phospho-1-inositol + H2O -> Glycerol 3-phosphate + H+ + Myo-Inositol | periplasm | 3.1.4.44 | YP_006120620.1 | -
LPLIPAL2A120: Lysophospholipase L2 (2-acylglycerophosphotidate, n-C12:0) | 2-dodecanoyl-sn-glycerol 3-phosphate + H2O -> Dodecanoate (n-C12:0) + Glycerol 3-phosphate + 2 H+ | cytosol | 3.1.1.5 | YP_006122139.1 | -
LPLIPAL2A140: Lysophospholipase L2 (2-acylglycerophosphotidate, n-C14:0) | 2-tetradecanoyl-sn-glycerol 3-phosphate + H2O -> Glycerol 3-phosphate + 2 H+ + Tetradecanoate (n-C14:0) | cytosol | 3.1.1.5 | YP_006122139.1 | -
LPLIPAL2A141: Lysophospholipase L2 (2-acylglycerophosphotidate, n-C14:1) | 2-tetradec-7-enoyl-sn-glycerol 3-phosphate + H2O -> Glycerol 3-phosphate + 2 H+ + Tetradecenoate (n-C14:1) | cytosol | 3.1.1.5 | YP_006122139.1 | -
LPLIPAL2A160: Lysophospholipase L2 (2-acylglycerophosphotidate, n-C16:0) | 2-hexadecanoyl-sn-glycerol 3-phosphate + H2O -> Glycerol 3-phosphate + 2 H+ + Hexadecanoate (n-C16:0) | cytosol | 3.1.1.5 | YP_006122139.1 | -